One subsystem of Gut microbiome atlas model msp_0475, a genome-scale metabolic model of Prevotella sp. CAG:891 (metagenomic species pangenome msp_0475): 9 reactions.
The model file names no subsystems; reactions are grouped by the subsystem or pathway that their identifiers have in BiGG, VMH, KEGG or MetaCyc, so a group may be only a fragment of its pathway.

reaction | equation | compartment | EC | gene rule | PMID
hydrogen-peroxide:hydrogen-peroxide oxidoreductase | 2 H2O2 -> 2 H2O + O2 | cytosol | 1.11.1.6 | - | -
4-Hydroxy-2-oxoglutarate glyoxylate-lyase | 4-Hydroxy-2-oxoglutarate -> Pyruvate + Glyoxalate | cytosol | 4.1.3.16, 4.1.1.3, 4.1.2.14 | - | -
Glycolate:NAD+ oxidoreductase | NADH + Glyoxalate + H+ -> NAD + Glycolate | cytosol | 1.1.1.26, 1.1.1.29 | - | -
(S)-2-Hydroxy-acid:oxygen 2-oxidoreductase | O2 + Glycolate -> H2O2 + Glyoxalate | cytosol | 1.1.3.15 | - | -
Formate:NAD+ oxidoreductase | NAD + Formate -> NADH + CO2 | cytosol | 1.2.1.2 | - | -
glycine synthase | NAD + Glycine + Tetrahydrofolate <-> NADH + CO2 + NH3 + 5-10-Methylenetetrahydrofolate | cytosol | 2.1.2.10 | - | -
glycolaldehyde:NAD+ oxidoreductase | H2O + NAD + Glycolaldehyde -> NADH + 2 H+ + Glycolate | cytosol | 1.2.1.21 | - | -
2-Phosphoglycolate phosphohydrolase | H2O + 2-Phosphoglycolate -> Phosphate + H+ + Glycolate | cytosol | 3.1.3.18 | - | -
(R)-3-Hydroxybutanoyl-CoA:NADP+ oxidoreductase | NADPH + H+ + Acetoacetyl-CoA -> NADP + (R)-3-Hydroxybutanoyl-CoA | cytosol | 1.1.1.36 | - | -

Subsystem: Glyoxylate and dicarboxylate metabolism